L-isoleucine degradation I in an organism or community that the file does not name
Subsystem of output_orthofinder_from_CFT073 (PaulineGHG/aucomana), a genome-scale metabolic model of an organism or community that the file does not name. It holds 3 reactions and 4 genes.

- L-isoleucine + 2-oxoglutarate ⇌ L-glutamate + (3S)-3-methyl-2-oxopentanoate in the cytosol. Branched-chain amino acid aminotransferase, encoded by UTI89_C4326.
- 2-methylacetoacetyl-CoA + CoA ⇌ propanoyl-CoA + acetyl-CoA in the cytosol. Probable 3-ketoacyl-CoA thiolase, encoded by (UTI89_C4430) or (UTI89_C2626).
- (2S,3S)-3-hydroxy-2-methylbutanoyl-CoA ⇌ H2O + (E)-2-methylcrotonoyl-CoA in the cytosol. tiglyl-CoA hydratase, encoded by UTI89_C4622.

Genes: UTI89_C4326, UTI89_C4430, UTI89_C2626, UTI89_C4622